Lysine metabolism in Escherichia coli O157 H7 str LSU 61
Subsystem of AGORA2 Escherichia coli O157 H7 str LSU 61, a genome-scale metabolic model of Escherichia coli O157 H7 str LSU 61, version 2.01. It holds 15 reactions and 11 genes.

reaction | equation | compartment | EC | gene rule | PMID
4HTHDS: 4-hydroxy-tetrahydrodipicolinate synthase | L-Aspartate 4-semialdehyde + Pyruvate <=> 4-hydroxy-tetrahydrodipicolinate + H2O + H+ | cytosol | - | 926032.3.1191.peg | -
4HTHDR: 4-hydroxy-tetrahydrodipicolinate reductase | 4-hydroxy-tetrahydrodipicolinate + H+ + NADH <=> H2O + NAD+ + 2,3,4,5-Tetrahydrodipicolinate | cytosol | - | 926032.3.28.peg | -
THDPS: tetrahydrodipicolinate succinylase | H2O + Succinyl-CoA + 2,3,4,5-Tetrahydrodipicolinate => CoA + N-Succinyl-2-L-amino-6-oxoheptanedioate | cytosol | 2.3.1.117 | 926032.3.165.peg | -
SDPTA: succinyldiaminopimelate transaminase | 2-Oxoglutarate + N-Succinyl-LL-2,6-diaminoheptanedioate <=> L-glutamate + N-Succinyl-2-L-amino-6-oxoheptanedioate | cytosol | 2.6.1.17 | 926032.3.2146_8.peg | -
APTNAT: 5-aminopentanoate:2-oxoglutarate aminotransferase | 5-Aminopentanoate + 2-Oxoglutarate <=> L-glutamate + 5-Oxopentanoate | cytosol | 2.6.1.48 | - | -
OXPTNDH: glutarate-semialdehyde:NAD+ oxidoreductase | H2O + NAD+ + 5-Oxopentanoate <=> Glutarate + 2 H+ + NADH | cytosol | 1.2.1.20 | - | -
GLCOAS: glutaryl-CoA synthetase | ATP + CoA + Glutarate => ADP + glutaryl-CoA(5-) + phosphate | cytosol | 6.2.1.6 | - | -
DAPDA: N-acetyl-L,L-diaminopimelate deacetylase | H2O + N6-Acetyl-LL-2,6-diaminoheptanedioate <=> LL-2,6-Diaminoheptanedioate + Acetate | cytosol | 3.5.1.47 | 926032.3.2684_17.peg | -
DAPE: diaminopimelate epimerase | LL-2,6-Diaminoheptanedioate <=> meso-2,6-Diaminoheptanedioate | cytosol | 5.1.1.7 | ECOSU61_RS10720 | -
DAPDC: diaminopimelate decarboxylase | meso-2,6-Diaminoheptanedioate + H+ => CO2 + L-lysine | cytosol | 4.1.1.20 | 926032.3.886_21.peg | -
LYSAM: Lysine 2,3-aminomutase (EC 5.4.3.2) | L-lysine <=> (3S)-3,6-Diaminohexanoate | cytosol | 5.4.3.2 | ECOSU61_RS08930 | -
LYSDC: lysine decarboxylase | H+ + L-lysine => 1,5-Diaminopentane + CO2 | cytosol | 4.1.1.18 | ECOSU61_RS09010 or ECOSU61_RS22645 | -
DAPAT: Cadaverine aminotranferase | 1,5-Diaminopentane + 2-Oxoglutarate => L-glutamate + H2O + H+ + Piperideine | cytosol | - | - | -
PPRDNDH: Piperideine dehydrogenase | 2 H2O + NAD+ + Piperideine => 5-Aminopentanoate + H+ + NADH | cytosol | 1.5.1 | - | -
SDPDS: succinyl-diaminopimelate desuccinylase | H2O + N-Succinyl-LL-2,6-diaminoheptanedioate => LL-2,6-Diaminoheptanedioate + Succinate | cytosol | 3.5.1.18 | 926032.3.1184.peg | -